# Porphyrin metabolism - Sphingorhabdus sp. M41
KEGG pathway sphg00860
Organism: Sphingorhabdus sp. M41 (Prokaryotes > Bacteria > Alphaproteobacteria > Sphingorhabdus)
Projected from a reference pathway through KEGG orthologs, so not all of it need apply to this organism.
Class: Metabolism > Metabolism of cofactors and vitamins

[Heme biosynthesis, plants and bacteria, glutamate => heme (module M00121, partly present)]
1. L-Glutamate => L-Glutamyl-tRNA(Glu). tRNA(Glu) + L-Glutamate + ATP <=> L-Glutamyl-tRNA(Glu) + Diphosphate + AMP (R05578, EC 6.1.1.17). Catalysed by glutamyl-tRNA synthetase: AZE99_06225, AZE99_15385.
2. L-Glutamyl-tRNA(Glu) => (S)-4-Amino-5-oxopentanoate. Reaction R04109. No gene is listed for this step.
3. (S)-4-Amino-5-oxopentanoate => 5-Aminolevulinate. Reaction R02272. No gene is listed for this step.
4. 5-Aminolevulinate => Porphobilinogen. 2 5-Aminolevulinate <=> Porphobilinogen + 2 H2O (R00036, EC 4.2.1.24). Catalysed by porphobilinogen synthase: AZE99_01670.
5. Porphobilinogen => Hydroxymethylbilane. 4 Porphobilinogen + H2O <=> Hydroxymethylbilane + 4 Ammonia (R00084, EC 2.5.1.61). Catalysed by hydroxymethylbilane synthase: AZE99_03020.
6. Hydroxymethylbilane => Uroporphyrinogen III. Hydroxymethylbilane <=> Uroporphyrinogen III + H2O (R03165, EC 4.2.1.75). Catalysed by uroporphyrinogen-III synthase: AZE99_03025.
7. Uroporphyrinogen III => Coproporphyrinogen III. Uroporphyrinogen III <=> Coproporphyrinogen III + 4 CO2 (R03197, EC 4.1.1.37). Catalysed by uroporphyrinogen decarboxylase: AZE99_00070.
8. Coproporphyrinogen III => Protoporphyrinogen IX. Coproporphyrinogen III + Oxygen <=> Protoporphyrinogen IX + 2 CO2 + 2 H2O (R03220, EC 1.3.3.3). Catalysed by coproporphyrinogen III oxidase: AZE99_08250.
9. Protoporphyrinogen IX => Protoporphyrin. Protoporphyrinogen IX + 3 Acceptor <=> Protoporphyrin + 3 Reduced acceptor (R12605, EC 1.3.99.-). Catalysed by protoporphyrinogen IX oxidase: AZE99_00065.
10. Protoporphyrin => Heme. Protoporphyrin + Fe2+ <=> Heme + 2 H+ (R00310, EC 4.98.1.1). Catalysed by protoporphyrin/coproporphyrin ferrochelatase: hemH (AZE99_02740).

[Siroheme biosynthesis, glutamyl-tRNA => siroheme (module M00846, partly present)]
1. L-Glutamyl-tRNA(Glu) => (S)-4-Amino-5-oxopentanoate. Reaction R04109. No gene is listed for this step.
2. (S)-4-Amino-5-oxopentanoate => 5-Aminolevulinate. Reaction R02272. No gene is listed for this step.
3. 5-Aminolevulinate => Porphobilinogen. Reaction R00036 (AZE99_01670), as in step 4 of module M00121.
4. Porphobilinogen => Hydroxymethylbilane. Reaction R00084 (AZE99_03020), as in step 5 of module M00121.
5. Hydroxymethylbilane => Uroporphyrinogen III. Reaction R03165 (AZE99_03025), as in step 6 of module M00121.
6. Uroporphyrinogen III => Precorrin 2. 2 S-Adenosyl-L-methionine + Uroporphyrinogen III <=> 2 S-Adenosyl-L-homocysteine + Precorrin 2 (R03194, EC 2.1.1.107). Catalysed by uroporphyrin-III C-methyltransferase / precorrin-2 dehydrogenase / sirohydrochlorin ferrochelatase: AZE99_14080; uroporphyrin-III C-methyltransferase: AZE99_07860, AZE99_08640.
7. Precorrin 2 => Sirohydrochlorin. Precorrin 2 + NAD+ <=> Sirohydrochlorin + NADH + H+ (R03947, EC 1.3.1.76). Catalysed by uroporphyrin-III C-methyltransferase / precorrin-2 dehydrogenase / sirohydrochlorin ferrochelatase: AZE99_14080.
8. Sirohydrochlorin => Siroheme. Siroheme + 2 H+ <=> Fe2+ + Sirohydrochlorin (R02864, EC 4.99.1.4). Catalysed by uroporphyrin-III C-methyltransferase / precorrin-2 dehydrogenase / sirohydrochlorin ferrochelatase: AZE99_14080.

[Further reactions]
  Hydrogenobyrinate a,c diamide => Cob(II)yrinate a,c diamide. Hydrogenobyrinate a,c diamide + Cobalt ion + ATP + H2O <=> Cob(II)yrinate a,c diamide + Orthophosphate + ADP + H+ (R05227, EC 6.6.1.2). Catalysed by cobaltochelatase CobS: AZE99_10990; cobaltochelatase CobT: AZE99_11000.
  Cob(II)yrinate a,c diamide => Adenosyl cobyrinate a,c diamide. 2 ATP + 2 Cob(II)yrinate a,c diamide + [Reduced NADPH---hemoprotein reductase] <=> 2 Triphosphate + 2 Adenosyl cobyrinate a,c diamide + [Oxidized NADPH---hemoprotein reductase] (R12184, EC 2.5.1.17). Catalysed by cob(I)alamin adenosyltransferase: AZE99_02620.
  Coproporphyrin III => Fe-coproporphyrin III. Fe-coproporphyrin III + 2 H+ <=> Coproporphyrin III + Fe2+ (R11329, EC 4.99.1.9). Catalysed by protoporphyrin/coproporphyrin ferrochelatase: hemH.
  Glycine => 5-Aminolevulinate. Succinyl-CoA + Glycine <=> 5-Aminolevulinate + CoA + CO2 (R00830, EC 2.3.1.37). Catalysed by 5-aminolevulinate synthase: AZE99_07640.
  Cob(I)yrinate a,c diamide => Adenosyl cobyrinate a,c diamide. Cob(I)yrinate a,c diamide + ATP <=> Adenosyl cobyrinate a,c diamide + Triphosphate (R05220, EC 2.5.1.17). Catalysed by cob(I)alamin adenosyltransferase: AZE99_02620.
  Uroporphyrinogen I => Coproporphyrinogen I. Uroporphyrinogen I <=> Coproporphyrinogen I + 4 CO2 (R04972, EC 4.1.1.37). Catalysed by uroporphyrinogen decarboxylase: AZE99_00070.
  Fe2+ => Fe3+. Oxygen + 4 Fe2+ + 4 H+ <=> 4 Fe3+ + 2 H2O (R00078, EC 1.16.3.1). Catalysed by bacterioferritin: AZE99_02365.
  Heme => Heme O. Heme + H2O + trans,trans-Farnesyl diphosphate <=> Heme O + Diphosphate (R07411, EC 2.5.1.141). Catalysed by heme o synthase: AZE99_13210.
  Heme O => Heme A. Heme O + H2O + 2 Acceptor <=> Heme A + 2 Reduced acceptor (R07412, EC 1.17.99.9). Catalysed by heme a synthase: AZE99_01140.
  Cob(I)alamin => Cobamide coenzyme. ATP + Cob(I)alamin <=> Triphosphate + Cobamide coenzyme (R01492, EC 2.5.1.17). Catalysed by cob(I)alamin adenosyltransferase: AZE99_02620.
  Cobinamide => Adenosyl cobinamide. ATP + Cobinamide <=> Triphosphate + Adenosyl cobinamide (R07268, EC 2.5.1.17). Catalysed by cob(I)alamin adenosyltransferase: AZE99_02620.
